A KEGG organism pathway
Organism: Dehalobacter sp. CF (Prokaryotes > Bacteria > Clostridia > Dehalobacter) (part 1 of 2)
Derived from the reference map by orthology, which does not show that the pathway is active here.

[Reaction sequence 1]
1) Pyruvate <=> (S)-2-Acetolactate. (S)-2-Acetolactate + CO2 <=> 2 Pyruvate (R00226, EC 2.2.1.6). Catalysed by acetolactate synthase I/II/III large subunit: DCF50_p1566, DCF50_p905, DCF50_p963; acetolactate synthase I/III small subunit: DCF50_p904, DCF50_p962.
2) (S)-2-Acetolactate <=> 3-Hydroxy-3-methyl-2-oxobutanoic acid (R05071, EC 1.1.1.86). Catalysed by ketol-acid reductoisomerase: DCF50_p961.
3) 3-Hydroxy-3-methyl-2-oxobutanoic acid <=> (R)-2,3-Dihydroxy-3-methylbutanoate. (R)-2,3-Dihydroxy-3-methylbutanoate + NADP+ <=> 3-Hydroxy-3-methyl-2-oxobutanoic acid + NADPH + H+ (R04440, EC 1.1.1.86). Catalysed by ketol-acid reductoisomerase: DCF50_p961.
Alternative to steps 2-3: (S)-2-Acetolactate => (R)-2,3-Dihydroxy-3-methylbutanoate. (R)-2,3-Dihydroxy-3-methylbutanoate + NADP+ <=> (S)-2-Acetolactate + NADPH + H+ (R04439, EC 1.1.1.86). Catalysed by ketol-acid reductoisomerase: DCF50_p961.
4) (R)-2,3-Dihydroxy-3-methylbutanoate <=> 3-Methyl-2-oxobutanoic acid. (R)-2,3-Dihydroxy-3-methylbutanoate <=> 3-Methyl-2-oxobutanoic acid + H2O (R04441, EC 4.2.1.9). Catalysed by dihydroxy-acid dehydratase: DCF50_p964.
5) 3-Methyl-2-oxobutanoic acid <=> L-Valine. L-Valine + 2-Oxoglutarate <=> 3-Methyl-2-oxobutanoic acid + L-Glutamate (R01214, EC 2.6.1.42). Catalysed by branched-chain amino acid aminotransferase: DCF50_p965.
6) New starting compound: 2-Oxobutanoate <=> (S)-2-Aceto-2-hydroxybutanoate. Pyruvate + 2-Oxobutanoate <=> (S)-2-Aceto-2-hydroxybutanoate + CO2 (R08648, EC 2.2.1.6). Catalysed by acetolactate synthase I/II/III large subunit: DCF50_p1566, DCF50_p905, DCF50_p963; acetolactate synthase I/III small subunit: DCF50_p904, DCF50_p962.
7) (S)-2-Aceto-2-hydroxybutanoate <=> (R)-3-Hydroxy-3-methyl-2-oxopentanoate (R05069, EC 1.1.1.86). Catalysed by ketol-acid reductoisomerase: DCF50_p961.
8) (R)-3-Hydroxy-3-methyl-2-oxopentanoate <=> (R)-2,3-Dihydroxy-3-methylpentanoate. (R)-2,3-Dihydroxy-3-methylpentanoate + NADP+ <=> (R)-3-Hydroxy-3-methyl-2-oxopentanoate + NADPH + H+ (R05068, EC 1.1.1.86). Catalysed by ketol-acid reductoisomerase: DCF50_p961.
9) (R)-2,3-Dihydroxy-3-methylpentanoate <=> (S)-3-Methyl-2-oxopentanoic acid. (R)-2,3-Dihydroxy-3-methylpentanoate <=> (S)-3-Methyl-2-oxopentanoic acid + H2O (R05070, EC 4.2.1.9). Catalysed by dihydroxy-acid dehydratase: DCF50_p964.
10) (S)-3-Methyl-2-oxopentanoic acid <=> L-Isoleucine. L-Isoleucine + 2-Oxoglutarate <=> (S)-3-Methyl-2-oxopentanoic acid + L-Glutamate (R02199, EC 2.6.1.42). Catalysed by branched-chain amino acid aminotransferase: DCF50_p965.

[Reaction sequence 2]
1) 5-Phospho-alpha-D-ribose 1-diphosphate <=> 1-(5-Phospho-D-ribosyl)-ATP. 1-(5-Phospho-D-ribosyl)-ATP + Diphosphate <=> ATP + 5-Phospho-alpha-D-ribose 1-diphosphate (R01071, EC 2.4.2.17). Catalysed by ATP phosphoribosyltransferase: DCF50_p1430; ATP phosphoribosyltransferase regulatory subunit: DCF50_p1431.
2) 1-(5-Phospho-D-ribosyl)-ATP <=> Phosphoribosyl-AMP. 1-(5-Phospho-D-ribosyl)-ATP + H2O <=> Phosphoribosyl-AMP + Diphosphate (R04035, EC 3.6.1.31). Catalysed by phosphoribosyl-AMP cyclohydrolase / phosphoribosyl-ATP pyrophosphohydrolase: DCF50_p1424.
3) Phosphoribosyl-AMP <=> 5-(5-Phospho-D-ribosylaminoformimino)-1-(5-phosphoribosyl)-imidazole-4-carboxamide. Phosphoribosyl-AMP + H2O <=> 5-(5-Phospho-D-ribosylaminoformimino)-1-(5-phosphoribosyl)-imidazole-4-carboxamide (R04037, EC 3.5.4.19). Catalysed by phosphoribosyl-AMP cyclohydrolase / phosphoribosyl-ATP pyrophosphohydrolase: DCF50_p1424.
4) 5-(5-Phospho-D-ribosylaminoformimino)-1-(5-phosphoribosyl)-imidazole-4-carboxamide <=> N-(5'-Phospho-D-1'-ribulosylformimino)-5-amino-1-(5''-phospho-D-ribosyl)-4-imidazolecarboxamide (R04640, EC 5.3.1.16). Catalysed by phosphoribosylformimino-5-aminoimidazole carboxamide ribotide isomerase: DCF50_p1426.
5) N-(5'-Phospho-D-1'-ribulosylformimino)-5-amino-1-(5''-phospho-D-ribosyl)-4-imidazolecarboxamide <=> D-erythro-1-(Imidazol-4-yl)glycerol 3-phosphate. N-(5'-Phospho-D-1'-ribulosylformimino)-5-amino-1-(5''-phospho-D-ribosyl)-4-imidazolecarboxamide + L-Glutamine <=> D-erythro-1-(Imidazol-4-yl)glycerol 3-phosphate + 1-(5'-Phosphoribosyl)-5-amino-4-imidazolecarboxamide + L-Glutamate (R04558, EC 4.3.2.10). Catalysed by imidazole glycerol-phosphate synthase subunit HisF: DCF50_p1425; imidazole glycerol-phosphate synthase subunit HisH: DCF50_p1427.
6) D-erythro-1-(Imidazol-4-yl)glycerol 3-phosphate <=> 3-(Imidazol-4-yl)-2-oxopropyl phosphate. D-erythro-1-(Imidazol-4-yl)glycerol 3-phosphate <=> 3-(Imidazol-4-yl)-2-oxopropyl phosphate + H2O (R03457, EC 4.2.1.19). Catalysed by imidazoleglycerol-phosphate dehydratase: DCF50_p1428.
7) 3-(Imidazol-4-yl)-2-oxopropyl phosphate <=> L-Histidinol phosphate. L-Histidinol phosphate + 2-Oxoglutarate <=> 3-(Imidazol-4-yl)-2-oxopropyl phosphate + L-Glutamate (R03243, EC 2.6.1.9). Catalysed by histidinol-phosphate aminotransferase: DCF50_p1433.
8) L-Histidinol phosphate <=> L-Histidinol. L-Histidinol phosphate + H2O <=> L-Histidinol + Orthophosphate (R03013, EC 3.1.3.15). Catalysed by histidinol-phosphatase (PHP family): DCF50_p1506.
9) L-Histidinol <=> L-Histidinal. L-Histidinol + NAD+ <=> L-Histidinal + NADH + H+ (R03012, EC 1.1.1.23). Catalysed by histidinol dehydrogenase: DCF50_p1429.
10) L-Histidinal <=> L-Histidine. L-Histidinal + H2O + NAD+ <=> L-Histidine + NADH + H+ (R01163, EC 1.1.1.23). Catalysed by histidinol dehydrogenase: DCF50_p1429.

[Reaction sequence 3]
1) Chorismate <=> Isochorismate (R01717, EC 5.4.4.2). Catalysed by menaquinone-specific isochorismate synthase: DCF50_p1094.
2) Isochorismate <=> 2-Succinyl-5-enolpyruvyl-6-hydroxy-3-cyclohexene-1-carboxylate. Isochorismate + 2-Oxoglutarate <=> 2-Succinyl-5-enolpyruvyl-6-hydroxy-3-cyclohexene-1-carboxylate + CO2 (R08165, EC 2.2.1.9). Catalysed by 2-succinyl-5-enolpyruvyl-6-hydroxy-3-cyclohexene-1-carboxylate synthase: DCF50_p1093.
3) 2-Succinyl-5-enolpyruvyl-6-hydroxy-3-cyclohexene-1-carboxylate <=> (1R,6R)-6-Hydroxy-2-succinylcyclohexa-2,4-diene-1-carboxylate. 2-Succinyl-5-enolpyruvyl-6-hydroxy-3-cyclohexene-1-carboxylate <=> (1R,6R)-6-Hydroxy-2-succinylcyclohexa-2,4-diene-1-carboxylate + Pyruvate (R08166, EC 4.2.99.20). Catalysed by 2-succinyl-6-hydroxy-2,4-cyclohexadiene-1-carboxylate synthase: DCF50_p1092.
4) (1R,6R)-6-Hydroxy-2-succinylcyclohexa-2,4-diene-1-carboxylate <=> 2-Succinylbenzoate. 2-Succinylbenzoate + H2O <=> (1R,6R)-6-Hydroxy-2-succinylcyclohexa-2,4-diene-1-carboxylate (R04031, EC 4.2.1.113). Catalysed by o-succinylbenzoate synthase: DCF50_p1089.
5) 2-Succinylbenzoate <=> 2-Succinylbenzoyl-CoA. ATP + 2-Succinylbenzoate + CoA <=> AMP + Diphosphate + 2-Succinylbenzoyl-CoA (R04030, EC 6.2.1.26). Catalysed by o-succinylbenzoate---CoA ligase: DCF50_p1090.
6) 2-Succinylbenzoyl-CoA <=> 1,4-Dihydroxy-2-naphthoyl-CoA. 2-Succinylbenzoyl-CoA <=> 1,4-Dihydroxy-2-naphthoyl-CoA + H2O (R07263, EC 4.1.3.36). Catalysed by naphthoate synthase: DCF50_p1091.
7) 1,4-Dihydroxy-2-naphthoyl-CoA <=> 1,4-Dihydroxy-2-naphthoate. 1,4-Dihydroxy-2-naphthoyl-CoA + H2O <=> 1,4-Dihydroxy-2-naphthoate + CoA (R07262, EC 3.1.2.28). Catalysed by 1,4-dihydroxy-2-naphthoyl-CoA hydrolase: DCF50_p1088.
8) 1,4-Dihydroxy-2-naphthoate + all-trans-Polyprenyl diphosphate <=> Demethylmenaquinol. all-trans-Polyprenyl diphosphate + 1,4-Dihydroxy-2-naphthoate <=> Demethylmenaquinol + Diphosphate + CO2 (R10757, EC 2.5.1.74). Catalysed by 1,4-dihydroxy-2-naphthoate polyprenyltransferase: DCF50_p2922.
9) Demethylmenaquinol <=> Menaquinol. Demethylmenaquinol + S-Adenosyl-L-methionine <=> Menaquinol + S-Adenosyl-L-homocysteine (R09736, EC 2.1.1.163). Catalysed by demethylmenaquinone methyltransferase / 2-methoxy-6-polyprenyl-1,4-benzoquinol methylase: ubiE (DCF50_p415).

[Reaction sequence 4]
1) L-Aspartate <=> 4-Phospho-L-aspartate. ATP + L-Aspartate <=> ADP + 4-Phospho-L-aspartate (R00480, EC 2.7.2.4). Catalysed by aspartate kinase: DCF50_p2063.
2) 4-Phospho-L-aspartate <=> L-Aspartate 4-semialdehyde. L-Aspartate 4-semialdehyde + Orthophosphate + NADP+ <=> 4-Phospho-L-aspartate + NADPH + H+ (R02291, EC 1.2.1.11). Catalysed by aspartate-semialdehyde dehydrogenase: DCF50_p2064.
3) L-Aspartate 4-semialdehyde <=> (2S,4S)-4-Hydroxy-2,3,4,5-tetrahydrodipicolinate. L-Aspartate 4-semialdehyde + Pyruvate <=> (2S,4S)-4-Hydroxy-2,3,4,5-tetrahydrodipicolinate + H2O (R10147, EC 4.3.3.7). Catalysed by 4-hydroxy-tetrahydrodipicolinate synthase: DCF50_p2062.
4) (2S,4S)-4-Hydroxy-2,3,4,5-tetrahydrodipicolinate <=> 2,3,4,5-Tetrahydrodipicolinate. 2,3,4,5-Tetrahydrodipicolinate + NAD+ + H2O <=> (2S,4S)-4-Hydroxy-2,3,4,5-tetrahydrodipicolinate + NADH + H+ (R04198, EC 1.17.1.8). Catalysed by 4-hydroxy-tetrahydrodipicolinate reductase: DCF50_p2067. Alternatively: 2,3,4,5-Tetrahydrodipicolinate + NADP+ + H2O <=> (2S,4S)-4-Hydroxy-2,3,4,5-tetrahydrodipicolinate + NADPH + H+ (R04199, EC 1.17.1.8). Catalysed by 4-hydroxy-tetrahydrodipicolinate reductase: DCF50_p2067.
5) 2,3,4,5-Tetrahydrodipicolinate <=> LL-2,6-Diaminoheptanedioate. LL-2,6-Diaminoheptanedioate + 2-Oxoglutarate <=> 2,3,4,5-Tetrahydrodipicolinate + L-Glutamate + H2O (R07613, EC 2.6.1.83). Catalysed by LL-diaminopimelate aminotransferase: DCF50_p1453, DCF50_p385.
6) LL-2,6-Diaminoheptanedioate <=> meso-2,6-Diaminoheptanedioate (R02735, EC 5.1.1.7). Catalysed by diaminopimelate epimerase: DCF50_p1454.
7) meso-2,6-Diaminoheptanedioate <=> L-Lysine. meso-2,6-Diaminoheptanedioate <=> L-Lysine + CO2 (R00451, EC 4.1.1.20). Catalysed by diaminopimelate decarboxylase: DCF50_p574.

[Reaction sequence 5]
1) Chorismate <=> Anthranilate. Chorismate + Ammonia <=> Anthranilate + Pyruvate + H2O (R00985, EC 4.1.3.27). Catalysed by anthranilate synthase: DCF50_p581. Alternatively: Chorismate + L-Glutamine <=> Anthranilate + Pyruvate + L-Glutamate (R00986, EC 4.1.3.27). Catalysed by anthranilate synthase: DCF50_p581.
2) Anthranilate <=> N-(5-Phospho-D-ribosyl)anthranilate. N-(5-Phospho-D-ribosyl)anthranilate + Diphosphate <=> Anthranilate + 5-Phospho-alpha-D-ribose 1-diphosphate (R01073, EC 2.4.2.18). Catalysed by anthranilate phosphoribosyltransferase: DCF50_p585.
3) N-(5-Phospho-D-ribosyl)anthranilate <=> 1-(2-Carboxyphenylamino)-1-deoxy-D-ribulose 5-phosphate (R03509, EC 5.3.1.24). Catalysed by phosphoribosylanthranilate isomerase: DCF50_p587.
4) 1-(2-Carboxyphenylamino)-1-deoxy-D-ribulose 5-phosphate <=> Indoleglycerol phosphate. 1-(2-Carboxyphenylamino)-1-deoxy-D-ribulose 5-phosphate <=> Indoleglycerol phosphate + CO2 + H2O (R03508, EC 4.1.1.48). Catalysed by indole-3-glycerol phosphate synthase: DCF50_p586.
5) Indoleglycerol phosphate <=> L-Tryptophan. L-Serine + Indoleglycerol phosphate <=> L-Tryptophan + D-Glyceraldehyde 3-phosphate + H2O (R02722, EC 4.2.1.20). Catalysed by tryptophan synthase alpha chain: DCF50_p584; tryptophan synthase beta chain: DCF50_p583; tryptophan synthase beta chain: DCF50_p777.

[Reaction sequence 6]
1) L-Aspartate <=> 4-Phospho-L-aspartate. Reaction R00480 (DCF50_p2063), as in step 1 of reaction sequence 4.
2) 4-Phospho-L-aspartate <=> L-Aspartate 4-semialdehyde. Reaction R02291 (DCF50_p2064), as in step 2 of reaction sequence 4.
3) L-Aspartate 4-semialdehyde <=> L-Homoserine. L-Homoserine + NAD+ <=> L-Aspartate 4-semialdehyde + NADH + H+ (R01773, EC 1.1.1.3). Catalysed by homoserine dehydrogenase: DCF50_p966. Alternatively: L-Homoserine + NADP+ <=> L-Aspartate 4-semialdehyde + NADPH + H+ (R01775, EC 1.1.1.3). Catalysed by homoserine dehydrogenase: DCF50_p966.
4) L-Homoserine <=> O-Phospho-L-homoserine. ATP + L-Homoserine <=> ADP + O-Phospho-L-homoserine (R01771, EC 2.7.1.39). Catalysed by homoserine kinase: DCF50_p967.
5) O-Phospho-L-homoserine <=> L-Threonine. O-Phospho-L-homoserine + H2O <=> L-Threonine + Orthophosphate (R01466, EC 4.2.3.1). Catalysed by threonine synthase: DCF50_p432.

[Reaction sequence 7]
1) 3-Methyl-2-oxobutanoic acid + Acetyl-CoA <=> alpha-Isopropylmalate. alpha-Isopropylmalate + CoA <=> Acetyl-CoA + 3-Methyl-2-oxobutanoic acid + H2O (R01213, EC 2.3.3.13). Catalysed by 2-isopropylmalate synthase: DCF50_p1738, DCF50_p2008, DCF50_p2619, leuA (DCF50_p960).
2) alpha-Isopropylmalate <=> (2R,3S)-3-Isopropylmalate. alpha-Isopropylmalate <=> 2-Isopropylmaleate + H2O (R03968, EC 4.2.1.33). Catalysed by 3-isopropylmalate/(R)-2-methylmalate dehydratase large subunit: leuC (DCF50_p959); 3-isopropylmalate/(R)-2-methylmalate dehydratase small subunit: leuD (DCF50_p958). Then: (2R,3S)-3-Isopropylmalate <=> 2-Isopropylmaleate + H2O (R04001, EC 4.2.1.33). Catalysed by 3-isopropylmalate/(R)-2-methylmalate dehydratase large subunit: leuC; 3-isopropylmalate/(R)-2-methylmalate dehydratase small subunit: leuD.
3) (2R,3S)-3-Isopropylmalate => 4-Methyl-2-oxopentanoate. (2R,3S)-3-Isopropylmalate + NAD+ <=> (2S)-2-Isopropyl-3-oxosuccinate + NADH + H+ (R04426, EC 1.1.1.85). Catalysed by 3-isopropylmalate dehydrogenase: leuB (DCF50_p957). Then: 4-Methyl-2-oxopentanoate + CO2 <=> (2S)-2-Isopropyl-3-oxosuccinate (R01652). Non-enzymatic.

[Reaction sequence 8]
1) Siroheme <=> 12,18-Didecarboxysiroheme. Siroheme <=> 12,18-Didecarboxysiroheme + 2 CO2 (R12000, EC 4.1.1.111). Catalysed by siroheme decarboxylase: DCF50_p1080.
2) 12,18-Didecarboxysiroheme <=> Fe-coproporphyrin III (R12001). Catalysed by Fe-coproporphyrin III synthase: DCF50_p1082.
3) Fe-coproporphyrin III <=> Heme. Fe-coproporphyrin III + 2 S-Adenosyl-L-methionine <=> Heme + 2 CO2 + 2 5'-Deoxyadenosine + 2 L-Methionine (R12002, EC 1.3.98.6). Catalysed by AdoMet-dependent heme synthase: DCF50_p1081.

[Reaction sequence 9]
1) L-Serine <=> O-Acetyl-L-serine. L-Serine + Acetyl-CoA <=> O-Acetyl-L-serine + CoA (R00586, EC 2.3.1.30). Catalysed by serine O-acetyltransferase: DCF50_p1753.
2) O-Acetyl-L-serine + Hydrogen sulfide <=> L-Cysteine. O-Acetyl-L-serine + Hydrogen sulfide <=> L-Cysteine + Acetate (R00897, EC 2.5.1.47). Catalysed by cysteine synthase: DCF50_p1751, DCF50_p1764.

[Reaction sequence 10 (genes listed for only part of it)]
1) GTP <=> 2,5-Diamino-6-(5-phospho-D-ribosylamino)pyrimidin-4(3H)-one. GTP + 4 H2O <=> Formate + 2,5-Diamino-6-(5-phospho-D-ribosylamino)pyrimidin-4(3H)-one + 2 Orthophosphate (R00425, EC 3.5.4.25). Catalysed by 3,4-dihydroxy 2-butanone 4-phosphate synthase / GTP cyclohydrolase II: DCF50_p614.
2) 2,5-Diamino-6-(5-phospho-D-ribosylamino)pyrimidin-4(3H)-one <=> 5-Amino-6-(5'-phosphoribosylamino)uracil. 2,5-Diamino-6-(5-phospho-D-ribosylamino)pyrimidin-4(3H)-one + H2O <=> 5-Amino-6-(5'-phosphoribosylamino)uracil + Ammonia (R03459, EC 3.5.4.26). Catalysed by diaminohydroxyphosphoribosylaminopyrimidine deaminase / 5-amino-6-(5-phosphoribosylamino)uracil reductase: DCF50_p616.
3) 5-Amino-6-(5'-phosphoribosylamino)uracil <=> 5-Amino-6-(5'-phospho-D-ribitylamino)uracil. 5-Amino-6-(5'-phospho-D-ribitylamino)uracil + NADP+ <=> 5-Amino-6-(5'-phosphoribosylamino)uracil + NADPH + H+ (R03458, EC 1.1.1.193). Catalysed by diaminohydroxyphosphoribosylaminopyrimidine deaminase / 5-amino-6-(5-phosphoribosylamino)uracil reductase: DCF50_p616.
4) 5-Amino-6-(5'-phospho-D-ribitylamino)uracil <=> 5-Amino-6-(1-D-ribitylamino)uracil. Reaction R07280. No gene is listed for this step.
5) New starting compound: D-Ribulose 5-phosphate <=> L-3,4-Dihydroxybutan-2-one 4-phosphate. D-Ribulose 5-phosphate <=> L-3,4-Dihydroxybutan-2-one 4-phosphate + Formate (R07281, EC 4.1.99.12). Catalysed by 3,4-dihydroxy 2-butanone 4-phosphate synthase / GTP cyclohydrolase II: DCF50_p614.
6) 5-Amino-6-(1-D-ribitylamino)uracil + L-3,4-Dihydroxybutan-2-one 4-phosphate <=> 6,7-Dimethyl-8-(D-ribityl)lumazine. 5-Amino-6-(1-D-ribitylamino)uracil + L-3,4-Dihydroxybutan-2-one 4-phosphate <=> 6,7-Dimethyl-8-(D-ribityl)lumazine + 2 H2O + Orthophosphate (R04457, EC 2.5.1.78). Catalysed by 6,7-dimethyl-8-ribityllumazine synthase: DCF50_p613.
7) 6,7-Dimethyl-8-(D-ribityl)lumazine <=> Riboflavin. 2 6,7-Dimethyl-8-(D-ribityl)lumazine <=> Riboflavin + 5-Amino-6-(1-D-ribitylamino)uracil (R00066, EC 2.5.1.9). Catalysed by riboflavin synthase: DCF50_p615.
8) Riboflavin <=> FMN. ATP + Riboflavin <=> ADP + FMN (R00549, EC 2.7.1.26). Catalysed by riboflavin kinase / FMN adenylyltransferase: DCF50_p2078.
9) FMN <=> FAD. ATP + FMN <=> Diphosphate + FAD (R00161, EC 2.7.7.2). Catalysed by riboflavin kinase / FMN adenylyltransferase: DCF50_p2078.

[Reaction sequence 11 (genes listed for only part of it)]
1) D-Glyceraldehyde 3-phosphate + Pyruvate <=> 1-Deoxy-D-xylulose 5-phosphate. Pyruvate + D-Glyceraldehyde 3-phosphate <=> 1-Deoxy-D-xylulose 5-phosphate + CO2 (R05636, EC 2.2.1.7). Catalysed by 1-deoxy-D-xylulose-5-phosphate synthase: DCF50_p521.
2) 1-Deoxy-D-xylulose 5-phosphate <=> 2-C-Methyl-D-erythritol 4-phosphate. 2-C-Methyl-D-erythritol 4-phosphate + NADP+ <=> 1-Deoxy-D-xylulose 5-phosphate + NADPH + H+ (R05688, EC 1.1.1.267). Catalysed by 1-deoxy-D-xylulose-5-phosphate reductoisomerase: DCF50_p2094.
3) 2-C-Methyl-D-erythritol 4-phosphate <=> 4-(Cytidine 5'-diphospho)-2-C-methyl-D-erythritol. 2-C-Methyl-D-erythritol 4-phosphate + CTP <=> 4-(Cytidine 5'-diphospho)-2-C-methyl-D-erythritol + Diphosphate (R05633, EC 2.7.7.60). Catalysed by 2-C-methyl-D-erythritol 4-phosphate cytidylyltransferase / 2-C-methyl-D-erythritol 2,4-cyclodiphosphate synthase: DCF50_p1927.
4) 4-(Cytidine 5'-diphospho)-2-C-methyl-D-erythritol <=> 2-Phospho-4-(cytidine 5'-diphospho)-2-C-methyl-D-erythritol. 4-(Cytidine 5'-diphospho)-2-C-methyl-D-erythritol + ATP <=> 2-Phospho-4-(cytidine 5'-diphospho)-2-C-methyl-D-erythritol + ADP (R05634, EC 2.7.1.148). Catalysed by 4-diphosphocytidyl-2-C-methyl-D-erythritol kinase: DCF50_p317.
5) 2-Phospho-4-(cytidine 5'-diphospho)-2-C-methyl-D-erythritol <=> 2-C-Methyl-D-erythritol 2,4-cyclodiphosphate. 2-Phospho-4-(cytidine 5'-diphospho)-2-C-methyl-D-erythritol <=> 2-C-Methyl-D-erythritol 2,4-cyclodiphosphate + CMP (R05637, EC 4.6.1.12). Catalysed by 2-C-methyl-D-erythritol 4-phosphate cytidylyltransferase / 2-C-methyl-D-erythritol 2,4-cyclodiphosphate synthase: DCF50_p1927.
6) 2-C-Methyl-D-erythritol 2,4-cyclodiphosphate <=> 1-Hydroxy-2-methyl-2-butenyl 4-diphosphate. 2-C-Methyl-D-erythritol 2,4-cyclodiphosphate + 2 Reduced ferredoxin <=> 1-Hydroxy-2-methyl-2-butenyl 4-diphosphate + H2O + 2 Oxidized ferredoxin (R08689, EC 1.17.7.1). Catalysed by (E)-4-hydroxy-3-methylbut-2-enyl-diphosphate synthase: DCF50_p2092. Alternatively: 1-Hydroxy-2-methyl-2-butenyl 4-diphosphate + H2O + Oxidized flavodoxin <=> 2-C-Methyl-D-erythritol 2,4-cyclodiphosphate + Reduced flavodoxin (R10859, EC 1.17.7.3). Catalysed by (E)-4-hydroxy-3-methylbut-2-enyl-diphosphate synthase: DCF50_p2092.
7) 1-Hydroxy-2-methyl-2-butenyl 4-diphosphate <=> Isopentenyl diphosphate. Reaction R05884. No gene is listed for this step.
8) Isopentenyl diphosphate <=> Dimethylallyl diphosphate. Reaction R01123. No gene is listed for this step.

[Reaction sequence 12 (genes listed for only part of it)]
1) L-Glutamyl-tRNA(Glu) <=> (S)-4-Amino-5-oxopentanoate. L-Glutamyl-tRNA(Glu) + NADPH + H+ <=> (S)-4-Amino-5-oxopentanoate + tRNA(Glu) + NADP+ (R04109, EC 1.2.1.70). Catalysed by glutamyl-tRNA reductase: hemA1 (DCF50_p2939).
2) (S)-4-Amino-5-oxopentanoate <=> 5-Aminolevulinate. 5-Aminolevulinate <=> (S)-4-Amino-5-oxopentanoate (R02272, EC 5.4.3.8). Catalysed by glutamate-1-semialdehyde 2,1-aminomutase: hemL1 (DCF50_p2933).
3) 5-Aminolevulinate <=> Porphobilinogen. 2 5-Aminolevulinate <=> Porphobilinogen + 2 H2O (R00036, EC 4.2.1.24). Catalysed by porphobilinogen synthase: hemB (DCF50_p2934).
4) Porphobilinogen <=> Hydroxymethylbilane. 4 Porphobilinogen + H2O <=> Hydroxymethylbilane + 4 Ammonia (R00084, EC 2.5.1.61). Catalysed by hydroxymethylbilane synthase: hemC (DCF50_p2936).
5) Hydroxymethylbilane <=> Uroporphyrinogen III. Hydroxymethylbilane <=> Uroporphyrinogen III + H2O (R03165, EC 4.2.1.75). Catalysed by uroporphyrinogen III methyltransferase / synthase: hemD (DCF50_p2935).
6) Uroporphyrinogen III <=> Precorrin 2. 2 S-Adenosyl-L-methionine + Uroporphyrinogen III <=> 2 S-Adenosyl-L-homocysteine + Precorrin 2 (R03194, EC 2.1.1.107). Catalysed by uroporphyrinogen III methyltransferase / synthase: hemD.
7) Precorrin 2 <=> Sirohydrochlorin. Reaction R03947. No gene is listed for this step.
8) Sirohydrochlorin <=> Siroheme. Siroheme + 2 H+ <=> Fe2+ + Sirohydrochlorin (R02864, EC 4.99.1.4). Catalysed by sirohydrochlorin ferrochelatase: cbiX (DCF50_p2932).

[Reaction sequence 13 (genes listed for only part of it)]
1) Phosphoenolpyruvate + D-Erythrose 4-phosphate <=> 2-Dehydro-3-deoxy-D-arabino-heptonate 7-phosphate. Phosphoenolpyruvate + D-Erythrose 4-phosphate + H2O <=> 2-Dehydro-3-deoxy-D-arabino-heptonate 7-phosphate + Orthophosphate (R01826, EC 2.5.1.54). Catalysed by 3-deoxy-7-phosphoheptulonate synthase: DCF50_p1076; 3-deoxy-7-phosphoheptulonate synthase: DCF50_p2221.
2) 2-Dehydro-3-deoxy-D-arabino-heptonate 7-phosphate <=> 3-Dehydroquinate. 2-Dehydro-3-deoxy-D-arabino-heptonate 7-phosphate <=> 3-Dehydroquinate + Orthophosphate (R03083, EC 4.2.3.4). Catalysed by 3-dehydroquinate synthase: aroB (DCF50_p479).
3) 3-Dehydroquinate <=> 3-Dehydroshikimate. 3-Dehydroquinate <=> 3-Dehydroshikimate + H2O (R03084, EC 4.2.1.10). Catalysed by 3-dehydroquinate dehydratase II: DCF50_p495.
4) 3-Dehydroshikimate <=> Shikimate. Reaction R02413. No gene is listed for this step.
5) Shikimate <=> Shikimate 3-phosphate. ATP + Shikimate <=> ADP + Shikimate 3-phosphate (R02412, EC 2.7.1.71). Catalysed by shikimate kinase: aroK (DCF50_p478).
6) Shikimate 3-phosphate <=> 5-O-(1-Carboxyvinyl)-3-phosphoshikimate. Phosphoenolpyruvate + Shikimate 3-phosphate <=> Orthophosphate + 5-O-(1-Carboxyvinyl)-3-phosphoshikimate (R03460, EC 2.5.1.19). Catalysed by 3-phosphoshikimate 1-carboxyvinyltransferase: DCF50_p2219.
7) 5-O-(1-Carboxyvinyl)-3-phosphoshikimate <=> Chorismate. 5-O-(1-Carboxyvinyl)-3-phosphoshikimate <=> Chorismate + Orthophosphate (R01714, EC 4.2.3.5). Catalysed by chorismate synthase: DCF50_p2218.

[Reaction sequence 14 (genes listed for only part of it)]
1) Ammonia <=> L-Glutamine. ATP + L-Glutamate + Ammonia <=> ADP + Orthophosphate + L-Glutamine (R00253, EC 6.3.1.2). Catalysed by glutamine synthetase: DCF50_p1686, DCF50_p874.
2) L-Glutamine <=> Carbamoyl phosphate. 2 ATP + L-Glutamine + HCO3- + H2O <=> 2 ADP + Orthophosphate + L-Glutamate + Carbamoyl phosphate (R00575, EC 6.3.5.5). Catalysed by carbamoyl-phosphate synthase large subunit: DCF50_p1463, DCF50_p2324, carB (DCF50_p2346); carbamoyl-phosphate synthase small subunit: DCF50_p1464, carA (DCF50_p2347).
3) Carbamoyl phosphate <=> L-Citrulline. Carbamoyl phosphate + L-Ornithine <=> Orthophosphate + L-Citrulline (R01398, EC 2.1.3.3). Catalysed by ornithine carbamoyltransferase: DCF50_p1843.
4) L-Citrulline <=> N-(L-Arginino)succinate. ATP + L-Citrulline + L-Aspartate <=> AMP + Diphosphate + N-(L-Arginino)succinate (R01954, EC 6.3.4.5). Catalysed by argininosuccinate synthase: DCF50_p1842.
5) N-(L-Arginino)succinate <=> L-Arginine. N-(L-Arginino)succinate <=> Fumarate + L-Arginine (R01086, EC 4.3.2.1). Catalysed by argininosuccinate lyase: DCF50_p1841.
6) L-Arginine <=> CO2 + Ammonia. Reaction R13308. No gene is listed for this step.

[Reaction sequence 15 (genes listed for only part of it)]
1) L-Valine <=> 3-Methyl-2-oxobutanoic acid. Reaction R01214 (DCF50_p965), as in step 5 of reaction sequence 1.
2) 3-Methyl-2-oxobutanoic acid <=> 2-Dehydropantoate. 5,10-Methylenetetrahydrofolate + 3-Methyl-2-oxobutanoic acid + H2O <=> Tetrahydrofolate + 2-Dehydropantoate (R01226, EC 2.1.2.11). Catalysed by 3-methyl-2-oxobutanoate hydroxymethyltransferase: DCF50_p2845, DCF50_p869.
3) 2-Dehydropantoate <=> (R)-Pantoate. Reaction R02472. No gene is listed for this step.
4) New starting compound: L-Aspartate <=> beta-Alanine. L-Aspartate <=> beta-Alanine + CO2 (R00489, EC 4.1.1.11). Catalysed by aspartate 1-decarboxylase: DCF50_p348.
5) (R)-Pantoate + beta-Alanine <=> Pantothenate. ATP + (R)-Pantoate + beta-Alanine <=> AMP + Diphosphate + Pantothenate (R02473, EC 6.3.2.1). Catalysed by pantoate--beta-alanine ligase: DCF50_p347.

[Reaction sequence 16]
1) Chorismate <=> Prephenate (R01715, EC 5.4.99.5). Catalysed by chorismate mutase: DCF50_p1041; chorismate mutase / prephenate dehydratase: DCF50_p2217.
2) Prephenate <=> Phenylpyruvate. Prephenate <=> Phenylpyruvate + H2O + CO2 (R01373, EC 4.2.1.51). Catalysed by chorismate mutase / prephenate dehydratase: DCF50_p2217.
3) Phenylpyruvate <=> L-Phenylalanine. L-Phenylalanine + 2-Oxoglutarate <=> Phenylpyruvate + L-Glutamate (R00694, EC 2.6.1.1, 2.6.1.9). Catalysed by aspartate aminotransferase: DCF50_p1853; histidinol-phosphate aminotransferase: DCF50_p1433; aspartate aminotransferase: DCF50_p2764.

[Reaction sequence 17]
1) Dimethylallyl diphosphate + Isopentenyl diphosphate <=> Geranyl diphosphate. Dimethylallyl diphosphate + Isopentenyl diphosphate <=> Diphosphate + Geranyl diphosphate (R01658, EC 2.5.1.1). Catalysed by geranylgeranyl diphosphate synthase, type II: DCF50_p517.
2) Geranyl diphosphate + Isopentenyl diphosphate <=> trans,trans-Farnesyl diphosphate. Geranyl diphosphate + Isopentenyl diphosphate <=> Diphosphate + trans,trans-Farnesyl diphosphate (R02003, EC 2.5.1.10). Catalysed by geranylgeranyl diphosphate synthase, type II: DCF50_p517.
3) trans,trans-Farnesyl diphosphate + Isopentenyl diphosphate <=> Geranylgeranyl diphosphate. trans,trans-Farnesyl diphosphate + Isopentenyl diphosphate <=> Diphosphate + Geranylgeranyl diphosphate (R02061, EC 2.5.1.29). Catalysed by geranylgeranyl diphosphate synthase, type II: DCF50_p517.

[Reaction sequence 18 (genes listed for only part of it)]
1) D-Glucose 1-phosphate <=> dTDP-glucose. dTTP + D-Glucose 1-phosphate <=> Diphosphate + dTDP-glucose (R02328, EC 2.7.7.24). Catalysed by glucose-1-phosphate thymidylyltransferase: DCF50_p1590.
2) dTDP-glucose <=> dTDP-4-oxo-6-deoxy-D-glucose. dTDP-glucose <=> dTDP-4-oxo-6-deoxy-D-glucose + H2O (R06513, EC 4.2.1.46). Catalysed by dTDP-glucose 4,6-dehydratase: DCF50_p1589.
3) dTDP-4-oxo-6-deoxy-D-glucose <=> dTDP-4-dehydro-beta-L-rhamnose. Reaction R06514. No gene is listed for this step.
4) dTDP-4-dehydro-beta-L-rhamnose <=> dTDP-L-rhamnose. Reaction R02777. No gene is listed for this step.

[Further reactions]
2,3-Dimethyl-5-phytylquinol <=> gamma-Tocopherol (R07502, EC 5.5.1.24). Catalysed by tocopherol cyclase: DCF50_p2022.
2-Methyl-6-phytylquinol <=> delta-Tocopherol (R07503, EC 5.5.1.24). Catalysed by tocopherol cyclase: DCF50_p2022.
6-Geranylgeranyl-2,3-dimethylbenzene-1,4-diol <=> gamma-Tocotrienol. gamma-Tocotrienol <=> 6-Geranylgeranyl-2,3-dimethylbenzene-1,4-diol (R10624, EC 5.5.1.24). Catalysed by tocopherol cyclase: DCF50_p2022.
6-Geranylgeranyl-2-methylbenzene-1,4-diol <=> delta-Tocotrienol. delta-Tocotrienol <=> 6-Geranylgeranyl-2-methylbenzene-1,4-diol (R10623, EC 5.5.1.24). Catalysed by tocopherol cyclase: DCF50_p2022.
trans-Anhydromevalonate 5-phosphate <=> Isopentenyl phosphate. trans-Anhydromevalonate 5-phosphate <=> Isopentenyl phosphate + CO2 (R12895, EC 4.1.1.126). Catalysed by flavin prenyltransferase: DCF50_p1189.
Glyoxylate + L-Glutamate <=> 2-Oxoglutarate + Glycine. Glycine + 2-Oxoglutarate <=> Glyoxylate + L-Glutamate (R00372, EC 2.6.1.-). Catalysed by 2-aminoadipate transaminase: DCF50_p772.

The pathway described above: Biosynthesis of secondary metabolites - Dehalobacter sp. CF
KEGG pathway dec01110
Class: Pathway map
